One subsystem of AGORA2 Escherichia coli PA13, a genome-scale metabolic model of Escherichia coli PA13, version 2.01: 20 reactions and 14 genes.

1. Amylomaltase (maltotriose), EC 2.4.1.25
   Maltose + maltotriose → D-glucose + Maltotetraose  (cytosol)
   Genes: BC07_RS06040

2. Maltose phosphorylase, EC 2.4.1.8
   Maltose + hydrogenphosphate ⇌ beta D-Glucose 1-phosphate + D-glucose  (cytosol)
   Genes: BC07_RS16495 and BC07_RS16495

3. alpha,alpha-Trehalose:orthophosphate beta-D-glucosyltransferase, EC 2.4.1.64
   hydrogenphosphate + Trehalose ⇌ beta D-Glucose 1-phosphate + D-glucose  (cytosol)
   Genes: BC07_RS16495 and BC07_RS16495

4. Amylomaltase (maltotetraose), EC 2.4.1.25
   Maltose + Maltotetraose → D-glucose + maltopentaose  (cytosol)
   Genes: BC07_RS06040

5. Amylomaltase (maltopentaose), EC 2.4.1.25
   Maltose + maltopentaose → D-glucose + Maltohexaose  (cytosol)
   Genes: BC07_RS06040

6. Amylomaltase (maltohexaose), EC 2.4.1.25
   Maltose + Maltohexaose → D-glucose + maltoheptaose  (cytosol)
   Genes: BC07_RS06040

7. Maltodextrin phosphorylase (maltoheptaose), EC 2.4.1.1
   maltoheptaose + hydrogenphosphate ⇌ D-Glucose 1-phosphate + Maltohexaose  (cytosol)
   Genes: BC07_RS06035

8. Maltodextrin phosphorylase (maltopentaose), EC 2.4.1.1
   maltopentaose + hydrogenphosphate ⇌ D-Glucose 1-phosphate + Maltotetraose  (cytosol)
   Genes: BC07_RS06035

9. Maltodextrin phosphorylase (maltohexaose), EC 2.4.1.1
   Maltohexaose + hydrogenphosphate ⇌ D-Glucose 1-phosphate + maltopentaose  (cytosol)
   Genes: BC07_RS06035

10. 1,4-beta-D-Glucan glucohydrolase, reversible, EC 3.2.1.21
   cellobiose + Water ⇌ 2 beta D-glucose  (cytosol)
   Genes: BC07_RS16910

11. glycogen synthase (ADPGlc), EC 2.4.1.21
   ADP alpha-D-glucoside(2-) → ADP + Glycogen + proton  (cytosol)
   Genes: BC07_RS05960

12. glycogen phosphorylase
   Glycogen + hydrogenphosphate → D-Glucose 1-phosphate  (cytosol)
   Genes: BC07_RS06035 or BC07_RS05965

13. Alpha-Glucosidase, EC 3.2.1.20
   Water + Maltose → 2 D-glucose  (cytosol)
   Genes: BC07_RS21675

14. maltose-6-phosphate hydrolase, EC 3.2.1.122
   Water + Maltose 6-phosphate → D-Glucose 6-phosphate + D-glucose  (cytosol)
   Genes: BC07_RS04300

15. alpha,alpha-trehalose-phosphate synthase (UDP-forming), EC 2.4.1.15
   D-Glucose 6-phosphate + UDPglucose → proton + alpha,alpha-Trehalose 6-phosphate + UDP  (cytosol)
   Genes: BC07_RS14040

16. trehalose-6-phosphate hydrolase, EC 3.2.1.93
   Water + alpha,alpha-Trehalose 6-phosphate → D-Glucose 6-phosphate + D-glucose  (cytosol)
   Genes: BC07_RS01550

17. trehalose-phosphatase, EC 3.1.3.12
   Water + alpha,alpha-Trehalose 6-phosphate → hydrogenphosphate + Trehalose  (cytosol)
   Genes: BC07_RS14035

18. Alpha, Alpha-Trehalase, EC 3.2.1.28
   Water + Trehalose → 2 D-glucose  (cytosol)
   Genes: BC07_RS05335

19. maltose O-acetyltransferase, EC 2.3.1.79
   Acetyl-CoA + Maltose ⇌ Acetyl-maltose + Coenzyme A  (cytosol)
   Genes: BC07_RS21380

20. UDPglucose Pyrophosphohydrolase, EC 3.6.1.45, 3.6.1.8, 3.6.1.9
   Water + UDPglucose → D-Glucose 1-phosphate + 2 proton + UMP  (cytosol)
   Genes: BC07_RS21275

Genes: BC07_RS06040, BC07_RS16910, BC07_RS06035, BC07_RS05965, BC07_RS05960, BC07_RS21675, BC07_RS04300, BC07_RS21380, BC07_RS16495, BC07_RS01550, BC07_RS14035, BC07_RS14040, BC07_RS05335, BC07_RS21275

Subsystem: Starch and sucrose metabolism